One subsystem of 2420313.3 (emmamglass/PATHGENN), a genome-scale metabolic model of Enterococcus sp. FDAARGOS_553: 4 reactions and 4 genes.
The model file names no subsystems; reactions are grouped by the subsystem or pathway that their identifiers have in BiGG, VMH, KEGG or MetaCyc, so a group may be only a fragment of its pathway.
Gene identifiers with a prefix, such as efi:OG1RF_10106, appear to be sequence matches in KEGG and can belong to other species.

1. 2-phenyl-1,3-propanediol monocarbamate:NAD+ oxidoreductase, EC 1.1.1.1
   2-Phenyl-1,3-propanediol monocarbamate + NAD <-> 3-Carbamoyl-2-phenylpropionaldehyde + NADH + H+  (cytosol)
   Genes: efi:OG1RF_10106 or reh:H16_B1699 or ecas:ECBG_00351

2. 4-hydroxy-5-phenyltetrahydro-1,3-oxazin-2-one:NAD+ oxidoreductase, EC 1.1.1.1
   4-Hydroxy-5-phenyltetrahydro-1,3-oxazin-2-one + NAD -> 5-Phenyl-1,3-oxazinane-2,4-dione + NADH + H+  (cytosol)
   Genes: efi:OG1RF_10106 or reh:H16_B1699 or ecas:ECBG_00351

3. alcophosphamide:NAD+ oxidoreductase, EC 1.1.1.1
   Aldophosphamide + NADH + H+ <-> Alcophosphamide + NAD  (cytosol)
   Genes: efi:OG1RF_10106 or reh:H16_B1699 or ecas:ECBG_00351

4. 4-Glutathionyl Cyclophosphamide Hydrolase, EC 2.5.1.18
   GSH + Aldophosphamide <-> 4-Glutathionyl cyclophosphamide + H2O  (cytosol)
   Genes: sas:SAS0873

Subsystem: Drug metabolism - cytochrome P450